Model Exported from COBRA Toolbox (ckitti/igem18.edinburghog): Unassigned
Organism: Escherichia coli str. K-12 substr. MG1655
26 reactions and 35 genes.

- Trans-Aconitate <=> Cis-Aconitate in the cytoplasm. Aconitate isomerase (spontaneous) (EC 5.3.3.7), encoded by gltJ.
- Trans-Aconitate + S-Adenosyl-L-methionine => E-3-carboxy-2-pentenedioate 6-methyl ester + S-Adenosyl-L-homocysteine in the cytoplasm. Trans-aconitate methyltransferase (EC 2.1.1.144), encoded by yaaJ.
- Applipoprotein + Phosphatidylethanolamine (dihexadecanoyl, n-C16:0) => 2-Acyl-sn-glycero-3-phosphoethanolamine (n-C16:0) + Lipoprotein in the periplasm. Apolipoprotein N-acyltransferase (phosphatidylethanolamine, periplasm), encoded by selD and glyA.
- Applipoprotein + Phosphatidylglycerol (dihexadecanoyl, n-C16:0) => 2-Acyl-sn-glycero-3-phosphoglycerol (n-C16:0) + Lipoprotein in the periplasm. Apolipoprotein N-acyltransferase (phosphatidylglycerol, periplasm), encoded by selD and glyA.
- 2 Hydrogen peroxide => 2 H2O + O2 in the cytoplasm. Catalase (EC 1.11.1.21, 1.11.1.6), encoded by livK or narV. Closed in the default model.
- ATP + CO2 + Ammonium <=> ADP + Carbamoyl phosphate + 2 H+ in the cytoplasm. Carbamate kinase (EC 2.7.2.2), encoded by asnA or oppB or nikB.
- Choline + Nicotinamide adenine dinucleotide => Betaine aldehyde + H+ + Nicotinamide adenine dinucleotide - reduced in the cytoplasm. Choline dehydrogenase (EC 1.1.1, 1.1.1.1), encoded by lnt.
- Betaine aldehyde + H2O + Nicotinamide adenine dinucleotide => Glycine betaine + 2 H+ + Nicotinamide adenine dinucleotide - reduced in the cytoplasm. Betaine-aldehyde dehydrogenase (EC 1.2.1.8), encoded by wecA.
- Betaine aldehyde + H2O + Nicotinamide adenine dinucleotide phosphate => Glycine betaine + 2 H+ + Nicotinamide adenine dinucleotide phosphate - reduced in the cytoplasm. Betaine-aldehyde dehydrogenase (EC 1.2.1.8), encoded by wecA.
- Hydrogen cyanide + Thiosulfate => H+ + Sulfite + Thiocyanate in the cytoplasm. Cyanide sulfurtransferase (EC 2.8.1.1), encoded by ddpF.
- Periplasmic protein disulfide isomerase I (reduced) [periplasm] + Ubiquinone-8 [cytoplasm] => Periplasmic protein disulfide isomerase I (oxidized) [periplasm] + Ubiquinol-8 [cytoplasm]. DsbA protein reoxidation reaction (aerobic), encoded by adk and ushA.
- Periplasmic protein disulfide isomerase I (reduced) [periplasm] + Menaquinone 8 [cytoplasm] => Periplasmic protein disulfide isomerase I (oxidized) [periplasm] + Menaquinol 8 [cytoplasm]. DsbA protein reoxidation reaction (anaerobic), encoded by adk and ushA.
- Protein disulfide isomerase II (oxidized) + 2 Reduced glutathione => Protein disulfide isomerase II (reduced) + Oxidized glutathione in the periplasm. DsbC:glutathione thiotransferase, encoded by acrB.
- Fused thiol:disulfide interchange protein (oxidized) + Reduced thioredoxin => Fused thiol:disulfide interchange protein (reduced) + Oxidized thioredoxin in the cytoplasm. DsbD reductase, encoded by (copA and maa) or (copA and amtB).
- Periplasmic disulfide isomerase/thiol-disulphide oxidase (oxidized) + 2 Reduced glutathione => Periplasmic disulfide isomerase/thiol-disulphide oxidase (reduced) + Oxidized glutathione in the periplasm. DsbG:glutathione thiotransferase, encoded by xylG.
- 2 Flavodoxin semi oxidized + Nicotinamide adenine dinucleotide phosphate - reduced => 2 Flavodoxin reduced + H+ + Nicotinamide adenine dinucleotide phosphate in the cytoplasm. Flavodoxin reductase (NADPH), encoded by (narZ and narY) or (sdhB and narY).
- Glutaredoxin (oxidized) + 2 Reduced glutathione => Glutaredoxin (reduced) + Oxidized glutathione in the cytoplasm. Glutaredoxin reductase (EC 1.8.4.2), encoded by galT or kdgK or pflC or tyrP.
- 2 Reduced glutathione + Hydrogen peroxide => Oxidized glutathione + 2 H2O in the cytoplasm. Glutathione peridoxase (EC 1.11.1.9), encoded by nadE.
- CO2 + H2O <=> H+ + Bicarbonate in the cytoplasm. HCO3 equilibration reaction (EC 4.2.1.1), encoded by rbsB or pdxY.
- Oxalureate + Phosphate => Carbamoyl phosphate + Oxamate in the cytoplasm. Oxamate transcarbamoylase (EC 2.1.3.5), no gene assigned.
- H2O + Phosphonate => Hydrogen + Phosphate in the periplasm. Phosphonate hydrogenase (periplasm), encoded by potH.
- ATP + H2O + Selenide => AMP + Phosphate + Selenophosphate in the cytoplasm. Selenophosphate synthase (EC 2.7.9.3), encoded by dmsC.
- 2 H+ + 2 Superoxide anion => Hydrogen peroxide + O2 in the cytoplasm. Superoxide dismutase (EC 1.15.1.1), encoded by speA or bioD. Closed in the default model.
- 2 H+ + 2 Superoxide anion => Hydrogen peroxide + O2 in the periplasm. Superoxide dismutase (EC 1.15.1.1), encoded by lldP. Closed in the default model.
- Hydrogen peroxide + Reduced thioredoxin => 2 H2O + Oxidized thioredoxin in the cytoplasm. Hydrogen peroxide reductase (thioredoxin) (EC 1.11.1.15, 1.11.1.16), encoded by (kdpA and amtB) or (kdpA and maa) or nadE.
- 2 H2O + O2 + Urate => Allantoin + CO2 + Hydrogen peroxide in the cytoplasm. Uricase (EC 1.7.3.3), no gene assigned.